Organism: Pseudomonas aeruginosa (strain PA7)
Category: Metabolite Pathway / Metabolic
Propagated by homology from SMP0641420

Description
Phospholipids are membrane components in E. coli. The major phospholipids of E. coli are phosphatidylethanolamine, phosphatidylglycerol, and cardiolipin. All phospholipids contain sn-glycerol-3-phosphate esterified with fatty acids at the sn-1 and sn-2 positions. The reaction starts from a glycerone phosphate (dihydroxyacetone phosphate) produced in glycolysis. The glycerone phosphate is transformed into an sn-glycerol 3-phosphate (glycerol 3 phosphate) by NADPH-driven glycerol-3-phosphate dehydrogenase. sn-Glycerol 3-phosphate is transformed to a 1-acyl-sn-glycerol 3-phosphate (lysophosphatidic acid). This can be achieved by an sn-glycerol-3-phosphate acyltransferase that interacts either with a long-chain acyl-CoA or with an acyl-[acp]. The 1-acyl-sn-glycerol 3-phosphate is transformed into a 1,2-diacyl-sn-glycerol 3-phosphate (phosphatidic acid) through a 1-acylglycerol-3-phosphate O-acyltransferase. This compound is then converted into a CPD-diacylglycerol through a CTP phosphatidate cytididyltransferase. CPD-diacylglycerol can be transformed either into an L-1-phosphatidylserine or an L-1-phosphatidylglycerol-phosphate through a phosphatidylserine synthase or a phosphatidylglycerophosphate synthase, respectively. The L-1-phosphatidylserine transforms into L-1-phosphatidylethanolamine through a phosphatidylserine decarboxylase. On the other hand, L-1-phosphatidylglycerol-phosphate gets transformed into an L-1-phosphatidyl-glycerol through a phosphatidylglycerophosphatase. These 2 products combine to produce a cardiolipin and an ethanolamine. The L-1 phosphatidyl-glycerol can also interact with cardiolipin synthase resulting in a glycerol and a cardiolipin.

Pathway: Cardiolipin Biosynthesis CL(16:0/16:0/17:0cycw7/14:0) (SMP0675133)